EMBL GEMs Lactobacillus kefiranofaciens ZW3: Murein Recycling
Organism: Lactobacillus kefiranofaciens ZW3
3 reactions.
The model file names no subsystems; reactions are grouped by the subsystem or pathway that their identifiers have in BiGG, VMH, KEGG or MetaCyc, so a group may be only a fragment of its pathway.

reaction | equation | compartment | EC | gene rule | PMID
MDDEP1pp: Murein D,D-endopeptidase (murein4px4p) (periplasm) | H2O + Two disacharide linked murein units, tetrapeptide corsslinked tetrapeptide (A2pm->D-ala) (middle of chain) => Two linked disacharide tetrapeptide murein units (uncrosslinked, middle of chain) | periplasm | - | - | -
MLTGY1pp: Murein lytic transglycosylase (murein4p4p) (periplasm) | Two linked disacharide tetrapeptide murein units (uncrosslinked, middle of chain) => 2 N-Acetyl-D-glucosamine(anhydrous)N-Acetylmuramyl-tetrapeptide | periplasm | - | - | -
AGM4PApp: N-Acetyl-D-glucosamine(anhydrous)N-Acetylmuramyl-tetrapeptide amidase (periplasm) | N-Acetyl-D-glucosamine(anhydrous)N-Acetylmuramyl-tetrapeptide + H2O => L-alanine-D-glutamate-meso-2,6-diaminoheptanedioate-D-alanine + N-Acetyl-D-glucosamine(anhydrous)N-Acetylmuramic acid | periplasm | - | - | -